Carbon fixation in photosynthetic organisms in Clostridium celatum
Subsystem of 36834.0 (lanl/friendlyNets), a genome-scale metabolic model of Clostridium celatum. It holds 3 reactions and 5 genes.
The model file names no subsystems; reactions are grouped by the subsystem or pathway that their identifiers have in BiGG, VMH, KEGG or MetaCyc, so a group may be only a fragment of its pathway.

1. Sedoheptulose 1,7-bisphosphate D-glyceraldehyde-3-phosphate-lyase, EC 4.1.2.-, 4.1.2.13
   Sedoheptulose 1,7-bisphosphate <=> D-Erythrose4-phosphate + Glycerone-phosphate  (cytosol)
   Genes: MCE9654057.1

2. D-Fructose 6-phosphate:D-glyceraldehyde-3-phosphate glycolaldehyde transferase, EC 2.2.1.1
   D-fructose-6-phosphate + Glyceraldehyde3-phosphate <=> D-Xylulose5-phosphate + D-Erythrose4-phosphate  (cytosol)
   Genes: MCE9656410.1 or MCE9654953.1 or MCE9656411.1 or MCE9654954.1

3. D-fructose-6-phosphate D-erythrose-4-phosphate-lyase (adding phosphate, acetyl-phosphate-forming), EC 4.1.2.22
   Phosphate + 6-O-phosphonato-beta-D-fructofuranose => H2O + Acetylphosphate + D-Erythrose4-phosphate  (cytosol)